One subsystem of Empty model structure (qLSLab/integrate), a genome-scale metabolic model of an organism or community that the file does not name: 3 reactions and 3 genes.
The model file names no subsystems; reactions are grouped by the subsystem or pathway that their identifiers have in BiGG, VMH, KEGG or MetaCyc, so a group may be only a fragment of its pathway.

1. ALDH18A1, EC 1.2.1.88, 1.5.1.12
   glutamatem + 2 Hm + NADHm <-> Lglu5semialdehydem + H2Om + NADm  (mitochondrium)
   Genes: G_ENSG00000159423 [HGNC:406]

2. CK, EC 2.7.3.2
   ATPc + creatinec <-> ADPc + Hc + creatinePc  (cytosol)
   Genes: G_ENSG00000104879 [HGNC:1994] or G_ENSG00000166165 [HGNC:1991]

3. CRTNsynthase
   creatinePc -> creatininec + Pic  (cytosol)

Subsystem: UREA CYCLE